Ubiquinone and other terpenoid-quinone biosynthesis - Limosilactobacillus reuteri I5007
KEGG pathway lrt00130
Organism: Limosilactobacillus reuteri I5007 (Prokaryotes > Bacteria > Bacilli > Limosilactobacillus)
The steps and any description are KEGG's general ones. This genome's genes are matched to them by orthology.
Class: Metabolism > Metabolism of cofactors and vitamins

Ubiquinone (UQ), also called coenzyme Q, and plastoquinone (PQ) are electron carriers in oxidative phosphorylation and photosynthesis, respectively. The quinoid nucleus of ubiquinone is derived from the shikimate pathway; 4-hydroxybenzoate is directly formed from chorismate in bacteria, while it can be formed from either chorismate or tyrosine in yeast. The following biosynthesis of terpenoid moiety involves reactions of prenylation, decarboxylation, and three hydroxylations alternating with three methylations. The order of these reactions are somewhat different between bacteria and yeast. Phylloquinone (vitamin K1), menaquinone (vitamin K2), and tocopherol (vitamin E) are fat-soluble vitamins. Phylloquinone is a compound present in all photosynthetic plants serving as a cofactor for photosystem I-mediated electron transport. Menaquinone is an obligatory component of the electron-transfer pathway in bacteria.

Menaquinone biosynthesis, chorismate (+ polyprenyl-PP) => menaquinol (module M00116, partly present)
Step 1: Chorismate <=> Isochorismate. Reaction R01717. No gene is listed for this step.
Step 2: Isochorismate => 2-Succinyl-5-enolpyruvyl-6-hydroxy-3-cyclohexene-1-carboxylate. Reaction R08165. No gene is listed for this step.
Step 3: 2-Succinyl-5-enolpyruvyl-6-hydroxy-3-cyclohexene-1-carboxylate => (1R,6R)-6-Hydroxy-2-succinylcyclohexa-2,4-diene-1-carboxylate. Reaction R08166. No gene is listed for this step.
Step 4: (1R,6R)-6-Hydroxy-2-succinylcyclohexa-2,4-diene-1-carboxylate => 2-Succinylbenzoate. Reaction R04031. No gene is listed for this step.
Step 5: 2-Succinylbenzoate => 2-Succinylbenzoyl-CoA. ATP + 2-Succinylbenzoate + CoA <=> AMP + Diphosphate + 2-Succinylbenzoyl-CoA (R04030, EC 6.2.1.26). Catalysed by o-succinylbenzoate---CoA ligase: LRI_1082.
Step 6: 2-Succinylbenzoyl-CoA <=> 1,4-Dihydroxy-2-naphthoyl-CoA. 2-Succinylbenzoyl-CoA <=> 1,4-Dihydroxy-2-naphthoyl-CoA + H2O (R07263, EC 4.1.3.36). Catalysed by naphthoate synthase: LRI_1083.
Step 7: 1,4-Dihydroxy-2-naphthoyl-CoA => 1,4-Dihydroxy-2-naphthoate. 1,4-Dihydroxy-2-naphthoyl-CoA + H2O <=> 1,4-Dihydroxy-2-naphthoate + CoA (R07262, EC 3.1.2.28). Catalysed by 1,4-dihydroxy-2-naphthoyl-CoA hydrolase: LRI_1084.
Step 8: 1,4-Dihydroxy-2-naphthoate + all-trans-Polyprenyl diphosphate => Demethylmenaquinol. all-trans-Polyprenyl diphosphate + 1,4-Dihydroxy-2-naphthoate <=> Demethylmenaquinol + Diphosphate + CO2 (R10757, EC 2.5.1.74). Catalysed by 1,4-dihydroxy-2-naphthoate polyprenyltransferase: LRI_0831.
Step 9: Demethylmenaquinol => Menaquinol. Demethylmenaquinol + S-Adenosyl-L-methionine <=> Menaquinol + S-Adenosyl-L-homocysteine (R09736, EC 2.1.1.163). Catalysed by demethylmenaquinone methyltransferase / 2-methoxy-6-polyprenyl-1,4-benzoquinol methylase: LRI_0405, ubiE (LRI_0832).

Further reactions
- 2-Methoxy-6-all-trans-polyprenyl-1,4-benzoquinol => 5-Methoxy-2-methyl-3-(all-trans-polyprenyl)benzene-1,4-diol. S-Adenosyl-L-methionine + 2-Methoxy-6-all-trans-polyprenyl-1,4-benzoquinol <=> S-Adenosyl-L-homocysteine + 5-Methoxy-2-methyl-3-(all-trans-polyprenyl)benzene-1,4-diol (R09737, EC 2.1.1.201). Catalysed by demethylmenaquinone methyltransferase / 2-methoxy-6-polyprenyl-1,4-benzoquinol methylase: LRI_0405, ubiE.
- 2-Polyprenyl-6-methoxy-1,4-benzoquinone + S-Adenosyl-L-methionine <=> 2-Polyprenyl-3-methyl-6-methoxy-1,4-benzoquinone + S-Adenosyl-L-homocysteine (R08774). Catalysed by demethylmenaquinone methyltransferase / 2-methoxy-6-polyprenyl-1,4-benzoquinol methylase: LRI_0405, ubiE.
